Purine metabolism in an organism or community that the file does not name
Subsystem of Mycoplasmoidaceae_MAG_01__testmultiplegenomes_RAST_fbamodel_SEED_model (TheMEMOLab/SalmonMicrobialGenomeAtlas_SMGA), a genome-scale metabolic model of an organism or community that the file does not name. It holds 24 reactions and 13 genes.
The model file names no subsystems; reactions are grouped by the subsystem or pathway that their identifiers have in BiGG, VMH, KEGG or MetaCyc, so a group may be only a fragment of its pathway.

1. ATP:AMP phosphotransferase (rxn00097_c0), EC 2.7.4.3
   ATP + AMP + H+ ⇌ 2 ADP  (cytosol_0)
   Genes: Mycoplasmoidaceae_MAG_01__testmultiplegenomes.RAST.CDS.308

2. inosine phosphate alpha D ribosyltransferase (rxn01358_c0), EC 2.4.2.1, 2.4.2.15
   Phosphate + Inosine ⇌ HYXN + Ribose 1-phosphate  (cytosol_0)
   Genes: Mycoplasmoidaceae_MAG_01__testmultiplegenomes.RAST.CDS.254 or Mycoplasmoidaceae_MAG_01__testmultiplegenomes.RAST.CDS.253 or Mycoplasmoidaceae_MAG_01__testmultiplegenomes.RAST.CDS.252

3. IMP diphosphate phospho D ribosyltransferase (rxn00836_c0), EC 2.4.2.8
   PRPP + HYXN → PPi + H+ + IMP  (cytosol_0)
   Genes: Mycoplasmoidaceae_MAG_01__testmultiplegenomes.RAST.CDS.238

4. Deoxyinosine:orthophosphate ribosyltransferase (rxn01985_c0), EC 2.4.2.1, 2.4.2.4
   Phosphate + Deoxyinosine ⇌ HYXN + deoxyribose-1-phosphate  (cytosol_0)
   Genes: Mycoplasmoidaceae_MAG_01__testmultiplegenomes.RAST.CDS.253 or Mycoplasmoidaceae_MAG_01__testmultiplegenomes.RAST.CDS.254 or Mycoplasmoidaceae_MAG_01__testmultiplegenomes.RAST.CDS.252

5. Deoxyadenosine:orthophosphate ribosyltransferase (rxn01859_c0), EC 2.4.2.1
   Phosphate + Deoxyadenosine ⇌ Adenine + deoxyribose-1-phosphate  (cytosol_0)
   Genes: Mycoplasmoidaceae_MAG_01__testmultiplegenomes.RAST.CDS.252 or Mycoplasmoidaceae_MAG_01__testmultiplegenomes.RAST.CDS.253 or Mycoplasmoidaceae_MAG_01__testmultiplegenomes.RAST.CDS.254

6. AMP diphosphate phospho D ribosyltransferase (rxn00139_c0), EC 2.4.2.7, 2.4.2.8
   PRPP + Adenine → PPi + AMP + H+  (cytosol_0)
   Genes: Mycoplasmoidaceae_MAG_01__testmultiplegenomes.RAST.CDS.655

7. Adenosine phosphate alpha D ribosyltransferase (rxn01138_c0), EC 2.4.2.1
   Phosphate + Adenosine ⇌ Adenine + Ribose 1-phosphate  (cytosol_0)
   Genes: Mycoplasmoidaceae_MAG_01__testmultiplegenomes.RAST.CDS.253 or Mycoplasmoidaceae_MAG_01__testmultiplegenomes.RAST.CDS.254 or Mycoplasmoidaceae_MAG_01__testmultiplegenomes.RAST.CDS.252

8. guanosine phosphate alpha D ribosyltransferase (rxn01548_c0), EC 2.4.2.1, 2.4.2.15
   Phosphate + Guanosine ⇌ Guanine + Ribose 1-phosphate  (cytosol_0)
   Genes: Mycoplasmoidaceae_MAG_01__testmultiplegenomes.RAST.CDS.254 or Mycoplasmoidaceae_MAG_01__testmultiplegenomes.RAST.CDS.253 or Mycoplasmoidaceae_MAG_01__testmultiplegenomes.RAST.CDS.252

9. GMP diphosphate 5 phospho alpha D ribosyltransferase (rxn00915_c0), EC 2.4.2.22, 2.4.2.7, 2.4.2.8
   PRPP + Guanine → PPi + H+ + GMP  (cytosol_0)
   Genes: Mycoplasmoidaceae_MAG_01__testmultiplegenomes.RAST.CDS.238

10. ATP GMP phosphotransferase (rxn00239_c0), EC 2.7.4.8
   ATP + H+ + GMP ⇌ ADP + GDP  (cytosol_0)
   Genes: Mycoplasmoidaceae_MAG_01__testmultiplegenomes.RAST.CDS.1010 or Mycoplasmoidaceae_MAG_01__testmultiplegenomes.RAST.CDS.1011

11. Deoxyguanosine:orthophosphate ribosyltransferase (rxn01446_c0), EC 2.4.2.1, 2.4.2.4
   Phosphate + Deoxyguanosine ⇌ Guanine + deoxyribose-1-phosphate  (cytosol_0)
   Genes: Mycoplasmoidaceae_MAG_01__testmultiplegenomes.RAST.CDS.254 or Mycoplasmoidaceae_MAG_01__testmultiplegenomes.RAST.CDS.253 or Mycoplasmoidaceae_MAG_01__testmultiplegenomes.RAST.CDS.252

12. Xanthosine:orthophosphate ribosyltransferase (rxn01649_c0), EC 2.4.2.-, 2.4.2.1
   Phosphate + Xanthosine ⇌ XAN + Ribose 1-phosphate  (cytosol_0)
   Genes: Mycoplasmoidaceae_MAG_01__testmultiplegenomes.RAST.CDS.252 or Mycoplasmoidaceae_MAG_01__testmultiplegenomes.RAST.CDS.254 or Mycoplasmoidaceae_MAG_01__testmultiplegenomes.RAST.CDS.253

13. 1 5 Phosphoribosyl 5 amino 4 imidazolecarboxamide pyrophosphate phosphoribosyltransferase (rxn03039_c0), EC 2.4.2.7
   PPi + H+ + AICAR ⇌ PRPP + 5-Amino-4-imidazolecarboxyamide  (cytosol_0)
   Genes: Mycoplasmoidaceae_MAG_01__testmultiplegenomes.RAST.CDS.655

14. guanosine 3 5 bisdiphosphate 3 diphosphohydrolase (rxn00242_c0), EC 3.1.7.2
   H2O + Guanosine 3',5'-bis(diphosphate) → PPi + GDP  (cytosol_0)
   Genes: Mycoplasmoidaceae_MAG_01__testmultiplegenomes.RAST.CDS.650

15. dGTP pyruvate 2 O phosphotransferase (rxn01354_c0), EC 2.7.1.40
   Pyruvate + dGTP ⇌ Phosphoenolpyruvate + H+ + dGDP  (cytosol_0)
   Genes: Mycoplasmoidaceae_MAG_01__testmultiplegenomes.RAST.CDS.872 or Mycoplasmoidaceae_MAG_01__testmultiplegenomes.RAST.CDS.871

16. dATP pyruvate 2 O phosphotransferase (rxn00840_c0), EC 2.7.1.40
   Pyruvate + dATP ⇌ Phosphoenolpyruvate + H+ + dADP  (cytosol_0)
   Genes: Mycoplasmoidaceae_MAG_01__testmultiplegenomes.RAST.CDS.871 or Mycoplasmoidaceae_MAG_01__testmultiplegenomes.RAST.CDS.872

17. ATP dAMP phosphotransferase (rxn01127_c0), EC 2.7.4.11, 2.7.4.3
   ATP + H+ + dAMP ⇌ ADP + dADP  (cytosol_0)
   Genes: Mycoplasmoidaceae_MAG_01__testmultiplegenomes.RAST.CDS.308

18. ATP:(d)GMP phosphotransferase (rxn01509_c0), EC 2.7.4.12, 2.7.4.8
   ATP + H+ + dGMP ⇌ ADP + dGDP  (cytosol_0)
   Genes: Mycoplasmoidaceae_MAG_01__testmultiplegenomes.RAST.CDS.1010 or Mycoplasmoidaceae_MAG_01__testmultiplegenomes.RAST.CDS.1011

19. rxn04457 (rxn04457_c0)
   5-Hydroxy-2-oxo-4-ureido-2,5-dihydro-1H-imidazole-5-carboxylate → CO2 + (R)-Allantoin  (cytosol_0)
   Genes: unknown gene

20. 2 Deoxyadenosine 5 diphosphate oxidized thioredoxin 2 oxidoreductase (rxn05231_c0), EC 1.17.4.1
   ADP + trdrd → H2O + dADP + trdox  (cytosol_0)
   Genes: Mycoplasmoidaceae_MAG_01__testmultiplegenomes.RAST.CDS.1078

21. GTP pyruvate 2 O phosphotransferase (rxn00304_c0), EC 2.7.1.40
   Pyruvate + GTP → GDP + Phosphoenolpyruvate + H+  (cytosol_0)
   Genes: Mycoplasmoidaceae_MAG_01__testmultiplegenomes.RAST.CDS.872 or Mycoplasmoidaceae_MAG_01__testmultiplegenomes.RAST.CDS.871

22. ATP GTP 3 diphosphotransferase (rxn00303_c0), EC 2.7.6.5
   ATP + GTP → AMP + 2 H+ + Guanosine 5'-triphosphate,3'-diphosphate  (cytosol_0)
   Genes: Mycoplasmoidaceae_MAG_01__testmultiplegenomes.RAST.CDS.650

23. GTP phosphohydrolase (vesicle-releasing) (rxn00241_c0), EC 3.6.1.15, 3.6.1.5, 3.6.5.1
   H2O + GTP → Phosphate + GDP + H+  (cytosol_0)
   Genes: Mycoplasmoidaceae_MAG_01__testmultiplegenomes.RAST.CDS.183

24. 2 Deoxyguanosine 5 diphosphate oxidized thioredoxin 2 oxidoreductase (rxn05233_c0), EC 1.17.4.1
   GDP + trdrd → H2O + dGDP + trdox  (cytosol_0)
   Genes: Mycoplasmoidaceae_MAG_01__testmultiplegenomes.RAST.CDS.1078